glycogen biosynthesis I (from ADP-D-Glucose) in an organism or community that the file does not name
Subsystem of SRR22360819_bin.4 (ParkinsonLab/Chicken_microbiome), a genome-scale metabolic model of an organism or community that the file does not name. It holds 5 reactions and 1 gene.

reaction | equation | compartment | EC | gene rule | PMID
alpha-D-Glucose 1-phosphate 1,6-phosphomutase | Glucose-1-phosphate <=> D-glucose-6-phosphate | cytosol | 5.4.2.2, 2.7.5.1 | k141_173562_12113_13705 | -
D-Ribose 1,5-phosphomutase | Ribose 1-phosphate <=> ribose-5-phosphate | cytosol | 5.4.2.2, 2.7.5.1 | k141_173562_12113_13705 | -
alpha-D-Hexose 1-phosphate 1,6-phosphomutase | alpha-D-Hexose 1-phosphate <=> alpha-D-Hexose 6-phosphate | cytosol | 5.4.2.2, 2.7.5.1 | k141_173562_12113_13705 | -
alpha-D-glucose 1,6-phosphomutase | Glucose-1-phosphate <=> beta-D-Glucose 6-phosphate | cytosol | 5.4.2.2, 2.7.5.1 | k141_173562_12113_13705 | -
D-Ribose 1,5-phosphomutase | Ribose 1-phosphate <=> alpha-D-Ribose 5-phosphate | cytosol | 5.4.2.2, 2.7.5.1 | k141_173562_12113_13705 | -